One subsystem of akk_GCF_023516715.1 (Zhangjyfree/fast-mic-manuscript), a genome-scale metabolic model of an organism or community that the file does not name: 4 reactions and 4 genes.

- UDP-2,3-bis(3-hydroxytetradecanoyl)glucosamine + Lipid X <-> UDP + Lipid A disaccharide in the cytosol. UDP-2,3-bis(3-hydroxytetradecanoyl)glucosamine:2,3-bis-(3-hydroxytetradecanoyl)-alpha-D-glucosaminyl-1-phosphate 2,3-bis(3-hydroxytetradecanoyl)-glucosaminyltransferase (EC 2.4.1.182), encoded by NZ_JAMGSI010000001_1_720.
- ATP + Lipid A disaccharide -> H+ + ADP + Lipid IV(A) in the cytosol. ATP:2,3,2',3'-tetrakis(3-hydroxytetradecanoyl)-D-glucosaminyl-beta-D-1,6-glucosaminyl-alpha-phosphate 4-O'-phosphotransferase (EC 2.7.1.130), encoded by NZ_JAMGSI010000002_1_790.
- UDP-N-acetylglucosamine + HMA -> UDP-3-O-(beta-hydroxymyristoyl)-N-acetylglucosamine + ACP in the cytosol. (R)-3-Hydroxytetradecanoly-[acyl-carrier-protein]:UDP-N-acetyl-glucosamine 3-O-(3-hydroxytetradecanoyl)transferase (EC 2.3.1.129), encoded by NZ_JAMGSI010000001_1_37.
- H2O + UDP-3-O-(beta-hydroxymyristoyl)-N-acetylglucosamine <-> Acetate + UDP-3-O-(beta-hydroxymyristoyl)-D-glucosamine in the cytosol. UDP-3-O-[(3R)-3-hydroxymyristoyl]-N-acetylglucosamine amidohydrolase (EC 3.5.1.108), encoded by NZ_JAMGSI010000001_1_916.

Genes: NZ_JAMGSI010000001_1_916, NZ_JAMGSI010000001_1_720, NZ_JAMGSI010000002_1_790, NZ_JAMGSI010000001_1_37

Subsystem: lipid IVA biosynthesis